Cell Envelope Biosynthesis in Neisseria gonorrhoeae FA 1090
Subsystem of No description (dengxiao01/model_contorl), a genome-scale metabolic model of Neisseria gonorrhoeae FA 1090. It holds 9 reactions and 8 genes.
The model file names no subsystems; reactions are grouped by the subsystem or pathway that their identifiers have in BiGG, VMH, KEGG or MetaCyc, so a group may be only a fragment of its pathway.

1. mnxr100288, EC 5.1.1.3
   D-glutamate ⇌ L-glutamate  (generic compartment 1)
   Genes: murI;NGO1500
   Rhea 12813, 12814; KEGG R00260; MetaNetX MNXR100288

2. mnxr144996, EC 2.6.1.16
   alpha-D-glucosamine 6-phosphate + L-glutamate ⇌ beta-D-fructose 6-phosphate + L-glutamine  (generic compartment 1)
   Genes: glmS;NGO2045
   Rhea 13237, 13238; KEGG R00768; MetaNetX MNXR144996

3. mnxr152000, EC 6.3.2.8
   L-alanine + UDP-N-acetyl-alpha-D-muramate + ATP ⇌ H(+) + ADP + UDP-N-acetyl-alpha-D-muramoyl-L-alanine + phosphate  (generic compartment 1)
   Genes: murC;NGO1532
   Rhea 23372, 23373; KEGG R03193; MetaNetX MNXR152000

4. mnxr152004, EC 1.1.1.158, 1.3.1.98
   UDP-N-acetyl-alpha-D-muramate + NADP(+) ⇌ H(+) + UDP-N-acetyl-3-O-(1-carboxyvinyl)-alpha-D-glucosamine + NADPH  (generic compartment 1)
   Genes: murB;NGO0394
   Rhea 12248, 12249; KEGG R03192; MetaNetX MNXR152004

5. mnxr146653, EC 2.5.1.7
   UDP-N-acetyl-alpha-D-glucosamine + phosphoenolpyruvate ⇌ UDP-N-acetyl-3-O-(1-carboxyvinyl)-alpha-D-glucosamine + phosphate  (generic compartment 1)
   Genes: murA;NGO1918
   Rhea 18681, 18682; KEGG R00660; MetaNetX MNXR146653

6. mnxr188639, EC 5.4.2.10
   alpha-D-glucosamine 6-phosphate ⇌ alpha-D-glucosamine 1-phosphate  (generic compartment 1)
   Genes: glmM;NGO1341
   Rhea 23424, 23425; KEGG R02060; MetaNetX MNXR188639

7. mnxr109490, EC 2.3.1.157, 2.3.1.4
   acetyl-CoA + alpha-D-glucosamine 1-phosphate ⇌ N-acetyl-alpha-D-glucosamine 1-phosphate + H(+) + CoA  (generic compartment 1)
   Genes: glmU;NGO2053
   Rhea 13725, 13726; KEGG R05332; MetaNetX MNXR109490

8. mnxr106519, EC 2.7.7.23
   UTP + N-acetyl-alpha-D-glucosamine 1-phosphate + H(+) ⇌ UDP-N-acetyl-alpha-D-glucosamine + diphosphate  (generic compartment 1)
   Genes: glmU;NGO2053
   Rhea 13509, 13510; KEGG R00416; MetaNetX MNXR106519

9. mnxr190644, EC 6.3.2.4
   D-alanyl-D-alanine + H(+) + ADP + phosphate ⇌ 2 D-alanine + ATP  (generic compartment 1)
   Genes: ddl;NGO1531
   Rhea 11224, 11225; KEGG R01150; MetaNetX MNXR190644

Genes: murI;NGO1500, glmU;NGO2053, glmS;NGO2045, murA;NGO1918, murC;NGO1532, murB;NGO0394, glmM;NGO1341, ddl;NGO1531